trehalose biosynthesis IV in an organism or community that the file does not name
Subsystem of Oscillatoria-nigro-viridis (paromita98/RECONSTRUCTION-OF-GENOME-SCALE-METABOLIC-MODEL), a genome-scale metabolic model of an organism or community that the file does not name. It holds 3 reactions and 2 genes.

- Maltose <=> TRHL in the cytosol. Maltose alpha-D-glucosylmutase (EC 5.4.99.16), encoded by NC_019729_1_4663910_4662285 or NC_019729_1_6169339_6170940.
- alpha-Maltose <=> TRHL in the cytosol. Maltose alpha-D-glucosylmutase (EC 5.4.99.16), encoded by NC_019729_1_4663910_4662285 or NC_019729_1_6169339_6170940.
- beta-Maltose <=> TRHL in the cytosol. Maltose alpha-D-glucosylmutase (EC 5.4.99.16), encoded by NC_019729_1_4663910_4662285 or NC_019729_1_6169339_6170940.

Genes: NC_019729_1_4663910_4662285, NC_019729_1_6169339_6170940